Pathway: Microbial metabolism in diverse environments - Xanthomonas sp. SS (part 2 of 2)
KEGG pathway xas01120
Organism: Xanthomonas sp. SS (Prokaryotes > Bacteria > other Gammaproteobacteria > Xanthomonas)
The steps and any description are KEGG's general ones. This genome's genes are matched to them by orthology.

Further reactions
Porphobilinogen <=> Hydroxymethylbilane. 4 Porphobilinogen + H2O <=> Hydroxymethylbilane + 4 Ammonia (R00084, EC 2.5.1.61). Catalysed by hydroxymethylbilane synthase: HEP74_00696.
Hydroxymethylbilane <=> Uroporphyrinogen III. Hydroxymethylbilane <=> Uroporphyrinogen III + H2O (R03165, EC 4.2.1.75). Catalysed by uroporphyrinogen-III synthase: HEP74_00247.
Uroporphyrinogen III <=> Precorrin 2. 2 S-Adenosyl-L-methionine + Uroporphyrinogen III <=> 2 S-Adenosyl-L-homocysteine + Precorrin 2 (R03194, EC 2.1.1.107). Catalysed by uroporphyrin-III C-methyltransferase / precorrin-2 dehydrogenase / sirohydrochlorin ferrochelatase: HEP74_00992; uroporphyrin-III C-methyltransferase: HEP74_00680; uroporphyrin-III C-methyltransferase: HEP74_00246.
Precorrin 2 <=> Sirohydrochlorin. Precorrin 2 + NAD+ <=> Sirohydrochlorin + NADH + H+ (R03947, EC 1.3.1.76). Catalysed by uroporphyrin-III C-methyltransferase / precorrin-2 dehydrogenase / sirohydrochlorin ferrochelatase: HEP74_00992.
Isocitrate <=> Glyoxylate. Isocitrate <=> Succinate + Glyoxylate (R00479, EC 4.1.3.1). Catalysed by isocitrate/methylisocitrate lyase: aceA.
Isocitrate <=> 2-Oxoglutarate. Isocitrate + NAD+ <=> 2-Oxoglutarate + CO2 + NADH + H+ (R00709, EC 1.1.1.41). Catalysed by isocitrate dehydrogenase (NAD+): icd (HEP74_03114).
3-Phospho-D-glycerate <=> 3-Phosphonooxypyruvate. 3-Phospho-D-glycerate + NAD+ <=> 3-Phosphonooxypyruvate + NADH + H+ (R01513, EC 1.1.1.95). Catalysed by D-3-phosphoglycerate dehydrogenase / 2-oxoglutarate reductase: serA (HEP74_02256).
D-Fructose 6-phosphate <=> D-Fructose 1,6-bisphosphate. Diphosphate + D-Fructose 6-phosphate <=> Orthophosphate + D-Fructose 1,6-bisphosphate (R00764, EC 2.7.1.90). Catalysed by ATP-dependent phosphofructokinase / diphosphate-dependent phosphofructokinase: HEP74_00849.
D-Ribose 5-phosphate <=> 5-Phospho-alpha-D-ribose 1-diphosphate. ATP + D-Ribose 5-phosphate <=> AMP + 5-Phospho-alpha-D-ribose 1-diphosphate (R01049, EC 2.7.6.1). Catalysed by ribose-phosphate pyrophosphokinase: prsA (HEP74_03221).
Hydrogen sulfide + O-Acetyl-L-serine <=> Acetate + L-Cysteine. O-Acetyl-L-serine + Hydrogen sulfide <=> L-Cysteine + Acetate (R00897, EC 2.5.1.47). Catalysed by cysteine synthase: cysK (HEP74_00991), HEP74_03575.
L-Serine <=> 5,10-Methylenetetrahydromethanopterin. L-Serine + 5,6,7,8-Tetrahydromethanopterin <=> 5,10-Methylenetetrahydromethanopterin + Glycine + H2O (R09099, EC 2.1.2.1). Catalysed by glycine hydroxymethyltransferase: glyA.
2-Phospho-D-glycerate <=> 3-Phospho-D-glycerate (R01518, EC 5.4.2.11). Catalysed by 2,3-bisphosphoglycerate-dependent phosphoglycerate mutase: gpmA (HEP74_01397).
alpha-D-Glucose 6-phosphate <=> beta-D-Fructose 6-phosphate (R02740, EC 5.3.1.9). Catalysed by glucose-6-phosphate isomerase: HEP74_02301.
Homogentisate <=> 4-Maleylacetoacetate. Homogentisate + Oxygen <=> 4-Maleylacetoacetate (R02519, EC 1.13.11.5). Catalysed by homogentisate 1,2-dioxygenase: HEP74_03855.
4-Maleylacetoacetate <=> 4-Fumarylacetoacetate (R03181, EC 5.2.1.2). Catalysed by maleylacetoacetate isomerase: HEP74_03556.
3-Fumarylpyruvate <=> Fumarate + Pyruvate. 3-Fumarylpyruvate + H2O <=> Fumarate + Pyruvate (R01085, EC 3.7.1.20). Catalysed by fumarylpyruvate hydrolase: HEP74_01019.
Formaldehyde <=> S-(Hydroxymethyl)glutathione. Glutathione + Formaldehyde <=> S-(Hydroxymethyl)glutathione (R06982, EC 4.4.1.22). Catalysed by S-(hydroxymethyl)glutathione synthase: HEP74_00770.
S-(Hydroxymethyl)glutathione <=> S-Formylglutathione. S-(Hydroxymethyl)glutathione + NAD+ <=> S-Formylglutathione + NADH + H+ (R06983, EC 1.1.1.284). Catalysed by S-(hydroxymethyl)glutathione dehydrogenase / alcohol dehydrogenase: HEP74_00769, adhC (HEP74_03383).
S-Formylglutathione <=> Formate. S-Formylglutathione + H2O <=> Formate + Glutathione (R00527, EC 3.1.2.12). Catalysed by S-formylglutathione hydrolase: HEP74_00771.
D-Gluconic acid <=> 6-Phospho-D-gluconate. ATP + D-Gluconic acid <=> ADP + 6-Phospho-D-gluconate (R01737, EC 2.7.1.12). Catalysed by gluconokinase: HEP74_04189.
D-Gluconic acid <=> 2-Keto-D-gluconic acid. D-Gluconic acid + NADP+ <=> 2-Keto-D-gluconic acid + NADPH + H+ (R01739, EC 1.1.1.215). Catalysed by glyoxylate/hydroxypyruvate/2-ketogluconate reductase: HEP74_02646.
2-Dehydro-3-deoxy-D-gluconate <=> (4S)-4,6-Dihydroxy-2,5-dioxohexanoate. 2-Dehydro-3-deoxy-D-gluconate + NAD+ <=> (4S)-4,6-Dihydroxy-2,5-dioxohexanoate + NADH + H+ (R01542, EC 1.1.1.127). Catalysed by 2-dehydro-3-deoxy-D-gluconate 5-dehydrogenase: kduD (HEP74_00083).
L-Aspartate 4-semialdehyde <=> (2S,4S)-4-Hydroxy-2,3,4,5-tetrahydrodipicolinate. L-Aspartate 4-semialdehyde + Pyruvate <=> (2S,4S)-4-Hydroxy-2,3,4,5-tetrahydrodipicolinate + H2O (R10147, EC 4.3.3.7). Catalysed by 4-hydroxy-tetrahydrodipicolinate synthase: dapA (HEP74_00633), HEP74_02328.
3-Hydroxypimeloyl-CoA <=> 3-Oxopimeloyl-CoA. 3-Hydroxypimeloyl-CoA + NAD+ <=> 3-Oxopimeloyl-CoA + NADH + H+ (R05305, EC 1.1.1.35). Catalysed by 3-hydroxyacyl-CoA dehydrogenase / enoyl-CoA hydratase / 3-hydroxybutyryl-CoA epimerase: HEP74_02819; 3-hydroxyacyl-CoA dehydrogenase: fadB.
3-Oxopimeloyl-CoA <=> Glutaryl-CoA. 3-Oxopimeloyl-CoA + CoA <=> Glutaryl-CoA + Acetyl-CoA (R05586, EC 2.3.1.16). Catalysed by acetyl-CoA acyltransferase: fadA.
Xanthine <=> Urate. Xanthine + NAD+ + H2O <=> Urate + NADH + H+ (R02103, EC 1.17.1.4). Catalysed by xanthine dehydrogenase YagR molybdenum-binding subunit: HEP74_01443; xanthine dehydrogenase YagS FAD-binding subunit: HEP74_01444; xanthine dehydrogenase small subunit: HEP74_00987; xanthine dehydrogenase large subunit: HEP74_00988; xanthine dehydrogenase YagT iron-sulfur-binding subunit: HEP74_01445.
5-Hydroxyisourate <=> 5-Hydroxy-2-oxo-4-ureido-2,5-dihydro-1H-imidazole-5-carboxylate. 5-Hydroxyisourate + H2O <=> 5-Hydroxy-2-oxo-4-ureido-2,5-dihydro-1H-imidazole-5-carboxylate (R06601, EC 3.5.2.17). Catalysed by 5-hydroxyisourate hydrolase: uraH (HEP74_00986).
(S)-Allantoin <=> Allantoate. (S)-Allantoin + H2O <=> Allantoate (R02425, EC 3.5.2.5). Catalysed by allantoinase: HEP74_00982.
Ammonia <=> L-Glutamine. ATP + L-Glutamate + Ammonia <=> ADP + Orthophosphate + L-Glutamine (R00253, EC 6.3.1.2). Catalysed by glutamine synthetase: HEP74_00235, HEP74_01599, HEP74_01601.
Allantoate <=> (S)-Ureidoglycine. Allantoate + H2O <=> (S)-Ureidoglycine + Ammonia + CO2 (R02423, EC 3.5.3.9). Catalysed by allantoate deiminase: HEP74_00980.
Urate <=> 5-Hydroxyisourate. Urate + NADH + H+ + Oxygen <=> 5-Hydroxyisourate + NAD+ + H2O (R09514, EC 1.14.13.113). Catalysed by FAD-dependent urate hydroxylase: HEP74_00985.
Acrylic acid <=> Acrylamide. Acrylic acid + Ammonia <=> Acrylamide + H2O (R05551, EC 3.5.1.4). Catalysed by amidase: HEP74_03169.
3'-Phosphoadenylyl sulfate <=> Adenylyl sulfate. 3'-Phosphoadenylyl sulfate + H2O <=> Adenylyl sulfate + Orthophosphate (R00508, EC 3.1.3.7). Catalysed by 3'(2'), 5'-bisphosphate nucleotidase: HEP74_01203.
O-Succinyl-L-homoserine + Hydrogen sulfide <=> L-Homocysteine + Succinate (R01288, EC 2.5.1.48). Catalysed by cystathionine gamma-synthase: HEP74_01236.
Thiosulfate <=> Sulfite. Thiosulfate + Cyanide ion <=> Sulfite + Thiocyanate (R01931, EC 2.8.1.1). Catalysed by thiosulfate/3-mercaptopyruvate sulfurtransferase: HEP74_01569.
D-Glucose 1-phosphate <=> UDP-glucose. UTP + D-Glucose 1-phosphate <=> Diphosphate + UDP-glucose (R00289, EC 2.7.7.9). Catalysed by UTP--glucose-1-phosphate uridylyltransferase: HEP74_01964.
UDP-glucose <=> UDP-glucuronate. UDP-glucose + H2O + 2 NAD+ <=> UDP-glucuronate + 2 NADH + 2 H+ (R00286, EC 1.1.1.22). Catalysed by UDPglucose 6-dehydrogenase: HEP74_01851.
(R)-Lactate <=> Pyruvate. (R)-Lactate + NAD+ <=> Pyruvate + NADH + H+ (R00704, EC 1.1.1.28). Catalysed by D-lactate dehydrogenase (quinone): dld (HEP74_00038).
Ethanol <=> Acetaldehyde. Ethanol + NADP+ <=> Acetaldehyde + NADPH + H+ (R00746, EC 1.1.1.2). Catalysed by alcohol dehydrogenase (NADP+): HEP74_00473, HEP74_02492, yahK (HEP74_02973).
Ethanol <=> Acetaldehyde. Ethanol + NAD+ <=> Acetaldehyde + NADH + H+ (R00754, EC 1.1.1.1). Catalysed by S-(hydroxymethyl)glutathione dehydrogenase / alcohol dehydrogenase: HEP74_00769, adhC; alcohol dehydrogenase, propanol-preferring: HEP74_00031.
D-Fructose 1-phosphate <=> Glycerone phosphate. D-Fructose 1-phosphate <=> Glycerone phosphate + D-Glyceraldehyde (R02568, EC 4.1.2.13). Catalysed by fructose-bisphosphate aldolase, class I: HEP74_00967.
D-Glucose 1-phosphate <=> alpha-D-Glucose. D-Glucose 1-phosphate + H2O <=> alpha-D-Glucose + Orthophosphate (R00947, EC 3.1.3.10). Catalysed by glucose-1-phosphatase: HEP74_00860.
alpha-D-Glucose <=> beta-D-Glucose (R01602, EC 5.1.3.3). Catalysed by aldose 1-epimerase: HEP74_02846.
D-Glucono-1,5-lactone <=> D-Gluconic acid. D-Glucono-1,5-lactone + H2O <=> D-Gluconic acid (R01519, EC 3.1.1.17). Catalysed by gluconolactonase: HEP74_04222.
beta-D-Glucose <=> beta-D-Glucose 6-phosphate. ATP + beta-D-Glucose <=> ADP + beta-D-Glucose 6-phosphate (R01600, EC 2.7.1.2). Catalysed by glucokinase: HEP74_01198, HEP74_02450.
alpha-D-Glucose <=> alpha-D-Glucose 6-phosphate. ATP + alpha-D-Glucose <=> ADP + alpha-D-Glucose 6-phosphate (R01786, EC 2.7.1.2). Catalysed by glucokinase: HEP74_01198, HEP74_02450.
D-Glucose 1-phosphate <=> alpha-D-Glucose 6-phosphate (R00959, EC 5.4.2.2). Catalysed by phosphomannomutase / phosphoglucomutase: HEP74_00461, xanA (HEP74_03522).
Butanoyl-CoA <=> Crotonoyl-CoA. Butanoyl-CoA + NAD+ <=> Crotonoyl-CoA + NADH + H+ (R01171, EC 1.3.1.44). Catalysed by enoyl-[acyl-carrier protein] reductase / trans-2-enoyl-CoA reductase (NAD+): HEP74_00045.
Benzoyl phosphate <=> Benzoate. Benzoyl phosphate + H2O <=> Benzoate + Orthophosphate (R01421, EC 3.6.1.7). Catalysed by acylphosphatase: HEP74_03233.
D-Glucuronate <=> D-Fructuronate (R01482, EC 5.3.1.12). Catalysed by glucuronate isomerase: HEP74_04217.
Pyridoxine <=> Pyridoxal. Pyridoxine + NADP+ <=> Pyridoxal + NADPH + H+ (R01708, EC 1.1.1.65). Catalysed by pyridoxine 4-dehydrogenase: HEP74_04224.
Pyridoxamine <=> Pyridoxal. Pyridoxamine + H2O + Oxygen <=> Pyridoxal + Ammonia + Hydrogen peroxide (R01710, EC 1.4.3.5). Catalysed by pyridoxamine 5'-phosphate oxidase: HEP74_01252.
Pyridoxine <=> Pyridoxal. Pyridoxine + Oxygen <=> Pyridoxal + Hydrogen peroxide (R01711, EC 1.4.3.5). Catalysed by pyridoxamine 5'-phosphate oxidase: HEP74_01252.
L-Homoserine <=> O-Phospho-L-homoserine. ATP + L-Homoserine <=> ADP + O-Phospho-L-homoserine (R01771, EC 2.7.1.39). Catalysed by homoserine kinase: HEP74_02279.
O-Phospho-L-homoserine <=> L-Threonine. O-Phospho-L-homoserine + H2O <=> L-Threonine + Orthophosphate (R01466, EC 4.2.3.1). Catalysed by threonine synthase: HEP74_02278.
L-Threonine <=> Glycine. L-Threonine <=> Glycine + Acetaldehyde (R00751, EC 4.1.2.48). Catalysed by threonine aldolase: HEP74_03832.
L-Homoserine <=> L-Aspartate 4-semialdehyde. L-Homoserine + NAD+ <=> L-Aspartate 4-semialdehyde + NADH + H+ (R01773, EC 1.1.1.3). Catalysed by homoserine dehydrogenase: HEP74_01237; bifunctional aspartokinase / homoserine dehydrogenase 1: HEP74_02280.
L-Homoserine <=> L-Aspartate 4-semialdehyde. L-Homoserine + NADP+ <=> L-Aspartate 4-semialdehyde + NADPH + H+ (R01775, EC 1.1.1.3). Catalysed by homoserine dehydrogenase: HEP74_01237; bifunctional aspartokinase / homoserine dehydrogenase 1: HEP74_02280.
L-Homoserine <=> O-Succinyl-L-homoserine. Succinyl-CoA + L-Homoserine <=> CoA + O-Succinyl-L-homoserine (R01777, EC 2.3.1.46). Catalysed by homoserine O-acetyltransferase/O-succinyltransferase: HEP74_01235, HEP74_02481.
Pectin <=> Pectate. Pectin + n H2O <=> n Methanol + Pectate (R02362, EC 3.1.1.11). Catalysed by pectinesterase: HEP74_02529.
Pectate <=> 4-(4-Deoxy-alpha-D-gluc-4-enuronosyl)-D-galacturonate. Pectate <=> 4-(4-Deoxy-alpha-D-gluc-4-enuronosyl)-D-galacturonate + Pectate (R02361, EC 4.2.2.2). Catalysed by pectate lyase: pelB (HEP74_01280), pel (HEP74_03505).
2,4-Diketo-3-deoxy-L-fuconate <=> (S)-Lactate. 2,4-Diketo-3-deoxy-L-fuconate + H2O <=> (S)-Lactate + Pyruvate (R10691, EC 3.7.1.26). Catalysed by 2,4-didehydro-3-deoxy-L-rhamnonate hydrolase: HEP74_03905.
D-Mannonate <=> D-Fructuronate. D-Mannonate + NAD+ <=> D-Fructuronate + NADH + H+ (R02454, EC 1.1.1.57). Catalysed by fructuronate reductase: HEP74_04237.
epsilon-Caprolactone <=> 6-Hydroxyhexanoic acid. epsilon-Caprolactone + H2O <=> 6-Hydroxyhexanoic acid (R03751, EC 3.1.1.17). Catalysed by gluconolactonase: HEP74_04222.
N-Succinyl-LL-2,6-diaminoheptanedioate <=> LL-2,6-Diaminoheptanedioate. N-Succinyl-LL-2,6-diaminoheptanedioate + H2O <=> Succinate + LL-2,6-Diaminoheptanedioate (R02734, EC 3.5.1.18). Catalysed by succinyl-diaminopimelate desuccinylase: HEP74_01525.
LL-2,6-Diaminoheptanedioate <=> meso-2,6-Diaminoheptanedioate (R02735, EC 5.1.1.7). Catalysed by diaminopimelate epimerase: HEP74_00707.
meso-2,6-Diaminoheptanedioate <=> L-Lysine. meso-2,6-Diaminoheptanedioate <=> L-Lysine + CO2 (R00451, EC 4.1.1.20). Catalysed by diaminopimelate decarboxylase: HEP74_01081; bifunctional diaminopimelate decarboxylase / aspartate kinase: HEP74_01346.
D-Fructose <=> D-Fructose 1-phosphate. Protein N(pi)-phospho-L-histidine + D-Fructose <=> Protein histidine + D-Fructose 1-phosphate (R03232, EC 2.7.1.202). Catalysed by fructose PTS system EIIBC or EIIC component: HEP74_02396.
2-Carboxy-2,5-dihydro-5-oxofuran-2-acetate <=> 2-Oxo-2,3-dihydrofuran-5-acetate. 2-Carboxy-2,5-dihydro-5-oxofuran-2-acetate <=> 2-Oxo-2,3-dihydrofuran-5-acetate + CO2 (R03470, EC 4.1.1.44). Catalysed by 4-carboxymuconolactone decarboxylase: HEP74_00452.
D-Allose 6-phosphate <=> D-Allulose 6-phosphate (R09030, EC 5.3.1.6). Catalysed by ribose 5-phosphate isomerase B: HEP74_00084.
3-Hydroxy-3-(4-methylpent-3-en-1-yl)glutaryl-CoA <=> 7-Methyl-3-oxo-6-octenoyl-CoA. 3-Hydroxy-3-(4-methylpent-3-en-1-yl)glutaryl-CoA <=> 7-Methyl-3-oxo-6-octenoyl-CoA + Acetate (R08090, EC 4.1.3.4). Catalysed by hydroxymethylglutaryl-CoA lyase: HEP74_02249.
7-Methyl-3-oxo-6-octenoyl-CoA <=> 5-Methylhex-4-enoyl-CoA + Acetyl-CoA. 7-Methyl-3-oxo-6-octenoyl-CoA + CoA <=> 5-Methylhex-4-enoyl-CoA + Acetyl-CoA (R08091, EC 2.3.1.16). Catalysed by acetyl-CoA acyltransferase: fadA.
(2E)-5-Methylhexa-2,4-dienoyl-CoA <=> 3-Hydroxy-5-methylhex-4-enoyl-CoA. (2E)-5-Methylhexa-2,4-dienoyl-CoA + H2O <=> 3-Hydroxy-5-methylhex-4-enoyl-CoA (R08093, EC 4.2.1.17). Catalysed by 3-hydroxyacyl-CoA dehydrogenase / enoyl-CoA hydratase / 3-hydroxybutyryl-CoA epimerase: HEP74_02819.
3-Hydroxy-5-methylhex-4-enoyl-CoA <=> 5-Methyl-3-oxo-4-hexenoyl-CoA. 3-Hydroxy-5-methylhex-4-enoyl-CoA + NAD+ <=> 5-Methyl-3-oxo-4-hexenoyl-CoA + NADH + H+ (R08094, EC 1.1.1.35). Catalysed by 3-hydroxyacyl-CoA dehydrogenase / enoyl-CoA hydratase / 3-hydroxybutyryl-CoA epimerase: HEP74_02819.
5-Methyl-3-oxo-4-hexenoyl-CoA <=> 3-Methylcrotonyl-CoA. 5-Methyl-3-oxo-4-hexenoyl-CoA + CoA <=> 3-Methylcrotonyl-CoA + Acetyl-CoA (R08095, EC 2.3.1.16). Catalysed by acetyl-CoA acyltransferase: fadA.
O-Phospho-L-serine <=> 3-Phosphonooxypyruvate. O-Phospho-L-serine + 2-Oxoglutarate <=> 3-Phosphonooxypyruvate + L-Glutamate (R04173, EC 2.6.1.52). Catalysed by phosphoserine aminotransferase: HEP74_01927.
2,3,4,5-Tetrahydrodipicolinate <=> (2S,4S)-4-Hydroxy-2,3,4,5-tetrahydrodipicolinate. 2,3,4,5-Tetrahydrodipicolinate + NAD+ + H2O <=> (2S,4S)-4-Hydroxy-2,3,4,5-tetrahydrodipicolinate + NADH + H+ (R04198, EC 1.17.1.8). Catalysed by 4-hydroxy-tetrahydrodipicolinate reductase: HEP74_02238.
2,3,4,5-Tetrahydrodipicolinate <=> (2S,4S)-4-Hydroxy-2,3,4,5-tetrahydrodipicolinate. 2,3,4,5-Tetrahydrodipicolinate + NADP+ + H2O <=> (2S,4S)-4-Hydroxy-2,3,4,5-tetrahydrodipicolinate + NADPH + H+ (R04199, EC 1.17.1.8). Catalysed by 4-hydroxy-tetrahydrodipicolinate reductase: HEP74_02238.
Protoanemonin <=> cis-Acetylacrylate. Protoanemonin + H2O <=> cis-Acetylacrylate (R05510, EC 3.1.1.45). Catalysed by carboxymethylenebutenolidase: HEP74_02658.
2,3,4,5-Tetrahydrodipicolinate <=> N-Succinyl-2-L-amino-6-oxoheptanedioate. Succinyl-CoA + 2,3,4,5-Tetrahydrodipicolinate + H2O <=> CoA + N-Succinyl-2-L-amino-6-oxoheptanedioate (R04365, EC 2.3.1.117). Catalysed by 2,3,4,5-tetrahydropyridine-2,6-dicarboxylate N-succinyltransferase: HEP74_01523.
N-Succinyl-LL-2,6-diaminoheptanedioate <=> N-Succinyl-2-L-amino-6-oxoheptanedioate. N-Succinyl-LL-2,6-diaminoheptanedioate + 2-Oxoglutarate <=> N-Succinyl-2-L-amino-6-oxoheptanedioate + L-Glutamate (R04475, EC 2.6.1.17). Catalysed by acetylornithine/N-succinyldiaminopimelate aminotransferase: HEP74_00859.
cis-4-Carboxymethylenebut-2-en-4-olide <=> 2-Maleylacetate. cis-4-Carboxymethylenebut-2-en-4-olide + H2O <=> 2-Maleylacetate (R03893, EC 3.1.1.45). Catalysed by carboxymethylenebutenolidase: HEP74_02658.
Parathion <=> Paraoxon. Parathion + [Reduced NADPH---hemoprotein reductase] + Oxygen <=> Paraoxon + [Oxidized NADPH---hemoprotein reductase] + Sulfur + H2O (R05259, EC 1.14.14.1). Catalysed by cytochrome P450 / NADPH-cytochrome P450 reductase: cypB (HEP74_00630).
trans-3-Chloro-2-propene-1-ol <=> trans-3-Chloroallyl aldehyde. trans-3-Chloro-2-propene-1-ol + NAD+ <=> trans-3-Chloroallyl aldehyde + NADH + H+ (R05233, EC 1.1.1.1). Catalysed by S-(hydroxymethyl)glutathione dehydrogenase / alcohol dehydrogenase: HEP74_00769, adhC; alcohol dehydrogenase, propanol-preferring: HEP74_00031.
cis-3-Chloro-2-propene-1-ol <=> cis-3-Chloroallyl aldehyde. cis-3-Chloro-2-propene-1-ol + NAD+ <=> cis-3-Chloroallyl aldehyde + NADH + H+ (R05234, EC 1.1.1.1). Catalysed by S-(hydroxymethyl)glutathione dehydrogenase / alcohol dehydrogenase: HEP74_00769, adhC; alcohol dehydrogenase, propanol-preferring: HEP74_00031.
Benzoylacetyl-CoA <=> Benzoyl-CoA. Benzoylacetyl-CoA + CoA <=> Benzoyl-CoA + Acetyl-CoA (R05506, EC 2.3.1.16). Catalysed by acetyl-CoA acyltransferase: fadA.
Phenylpropanoate <=> cis-3-(Carboxy-ethyl)-3,5-cyclo-hexadiene-1,2-diol. Phenylpropanoate + Oxygen + NADH + H+ <=> cis-3-(Carboxy-ethyl)-3,5-cyclo-hexadiene-1,2-diol + NAD+ (R06782, EC 1.14.12.19). Catalysed by 3-phenylpropionate/trans-cinnamate dioxygenase ferredoxin component: HEP74_01329.
cis-2-Chloro-4-carboxymethylenebut-2-en-1,4-olide <=> 2-Chloromaleylacetate. cis-2-Chloro-4-carboxymethylenebut-2-en-1,4-olide + H2O <=> 2-Chloromaleylacetate (R05511, EC 3.1.1.45). Catalysed by carboxymethylenebutenolidase: HEP74_02658.
trans-4-Carboxymethylenebut-2-en-4-olide <=> 2-Maleylacetate. trans-4-Carboxymethylenebut-2-en-4-olide + H2O <=> 2-Maleylacetate (R06838, EC 3.1.1.45). Catalysed by carboxymethylenebutenolidase: HEP74_02658.
D-Mannonate <=> 2-Dehydro-3-deoxy-D-gluconate. D-Mannonate <=> 2-Dehydro-3-deoxy-D-gluconate + H2O (R05606, EC 4.2.1.8). Catalysed by mannonate dehydratase: rspA (HEP74_04240).
2,5-Dichloro-carboxymethylenebut-2-en-4-olide <=> 2,5-Dichloro-4-oxohex-2-enedioate. 2,5-Dichloro-carboxymethylenebut-2-en-4-olide + H2O <=> 2,5-Dichloro-4-oxohex-2-enedioate (R06835, EC 3.1.1.45). Catalysed by carboxymethylenebutenolidase: HEP74_02658.
1-Hydroxymethylnaphthalene <=> 1-Naphthaldehyde. 1-Hydroxymethylnaphthalene + NAD+ <=> 1-Naphthaldehyde + NADH + H+ (R06917, EC 1.1.1.1). Catalysed by S-(hydroxymethyl)glutathione dehydrogenase / alcohol dehydrogenase: HEP74_00769, adhC; alcohol dehydrogenase, propanol-preferring: HEP74_00031.
(2-Naphthyl)methanol <=> 2-Naphthaldehyde. (2-Naphthyl)methanol + NAD+ <=> 2-Naphthaldehyde + NADH + H+ (R06927, EC 1.1.1.1). Catalysed by S-(hydroxymethyl)glutathione dehydrogenase / alcohol dehydrogenase: HEP74_00769, adhC; alcohol dehydrogenase, propanol-preferring: HEP74_00031.
2-Phenylacetamide <=> Phenylacetic acid. 2-Phenylacetamide + H2O <=> Phenylacetic acid + Ammonia (R02540, EC 3.5.1.4). Catalysed by amidase: HEP74_03169.
Benzamide <=> Benzoate. Benzamide + H2O <=> Benzoate + Ammonia (R05590, EC 3.5.1.4). Catalysed by amidase: HEP74_03169.
Trinitrotoluene <=> 4-Hydroxylamino-2,6-dinitrotoluene. Trinitrotoluene + 2 NADPH + 2 H+ <=> 4-Hydroxylamino-2,6-dinitrotoluene + 2 NADP+ + H2O (R08014, EC 1.-.-.-). Catalysed by N-ethylmaleimide reductase: HEP74_02747.
Trinitrotoluene <=> 4-Hydroxylamino-2,6-dinitrotoluene. Trinitrotoluene + 2 NADH + 2 H+ <=> 4-Hydroxylamino-2,6-dinitrotoluene + 2 NAD+ + H2O (R08017, EC 1.-.-.-). Catalysed by N-ethylmaleimide reductase: HEP74_02747.
Trinitrotoluene <=> 2-Hydroxylamino-4,6-dinitrotoluene. Trinitrotoluene + 2 NADH + 2 H+ <=> 2-Hydroxylamino-4,6-dinitrotoluene + 2 NAD+ + H2O (R08042, EC 1.-.-.-). Catalysed by N-ethylmaleimide reductase: HEP74_02747.
Links (R)-(+)-Citronellal and Citronellate. (R)-(+)-Citronellal + NAD+ + H2O <=> Citronellate + NADH + H+ (R08087, EC 1.2.1.-). Catalysed by citronellol/citronellal dehydrogenase: HEP74_00855.
Links (S)-(-)-Citronellal and Citronellate. (S)-(-)-Citronellal + NAD+ + H2O <=> Citronellate + NADH + H+ (R08096, EC 1.2.1.-). Catalysed by citronellol/citronellal dehydrogenase: HEP74_00855.
5-Fluoromuconolactone <=> 2-Maleylacetate. 5-Fluoromuconolactone + H2O <=> 2-Maleylacetate + Hydrofluoric acid (R08120, EC 3.1.1.45). Catalysed by carboxymethylenebutenolidase: HEP74_02658.
4-Fluoromuconolactone <=> 2-Maleylacetate. 4-Fluoromuconolactone + H2O <=> 2-Maleylacetate + Hydrofluoric acid (R08121, EC 3.1.1.45). Catalysed by carboxymethylenebutenolidase: HEP74_02658.
L-Fucose <=> L-Fucono-1,5-lactone. L-Fucose + NAD+ <=> L-Fucono-1,5-lactone + NADH + H+ (R08926, EC 1.1.1.122). Catalysed by D-threo-aldose 1-dehydrogenase: HEP74_03908.
L-Fucono-1,5-lactone <=> L-Fuconate. L-Fucono-1,5-lactone + H2O <=> L-Fuconate (R10689, EC 3.1.1.120). Catalysed by L-fucono-1,5-lactonase: HEP74_03907.
L-Fuconate <=> 2-Dehydro-3-deoxy-L-fuconate. L-Fuconate <=> 2-Dehydro-3-deoxy-L-fuconate + H2O (R03688, EC 4.2.1.68). Catalysed by L-fuconate dehydratase: HEP74_03904.
2-Dehydro-3-deoxy-L-fuconate <=> 2,4-Diketo-3-deoxy-L-fuconate. 2-Dehydro-3-deoxy-L-fuconate + NAD+ <=> 2,4-Diketo-3-deoxy-L-fuconate + NADH + H+ (R10690, EC 1.1.1.434). Catalysed by 2-dehydro-3-deoxy-L-fuconate 4-dehydrogenase: HEP74_03906.
2,3,5-Trichlorodienelactone <=> 2,3,5-Trichloromaleylacetate. 2,3,5-Trichlorodienelactone + H2O <=> 2,3,5-Trichloromaleylacetate (R09136, EC 3.1.1.45). Catalysed by carboxymethylenebutenolidase: HEP74_02658.
3-Chloro-2-methyldienelactone <=> 3-Chloro-2-methylmaleylacetate. 3-Chloro-2-methyldienelactone + H2O <=> 3-Chloro-2-methylmaleylacetate (R09220, EC 3.1.1.45). Catalysed by carboxymethylenebutenolidase: HEP74_02658.
2-Chloro-5-methyl-cis-dienelactone <=> 2-Chloro-5-methylmaleylacetate. 2-Chloro-5-methyl-cis-dienelactone + H2O <=> 2-Chloro-5-methylmaleylacetate (R09222, EC 3.1.1.45). Catalysed by carboxymethylenebutenolidase: HEP74_02658.
Links beta-Citronellol and (R)-(+)-Citronellal. beta-Citronellol + NAD+ <=> (R)-(+)-Citronellal + NADH + H+ (R10125, EC 1.1.1.-). Catalysed by citronellol/citronellal dehydrogenase: HEP74_00855.
Links (-)-Citronellol and (S)-(-)-Citronellal. (-)-Citronellol + NAD+ <=> (S)-(-)-Citronellal + NADH + H+ (R10126, EC 1.1.1.-). Catalysed by citronellol/citronellal dehydrogenase: HEP74_00855.
Oxamate <=> Ammonia + Oxalate. Oxamate + H2O <=> Oxalate + Ammonia (R11617, EC 3.5.1.126). Catalysed by oxamate amidohydrolase: HEP74_00977.
3,24-Dioxocholest-4-en-26-oyl-CoA <=> 3-Oxochol-4-en-24-oyl-CoA. 3,24-Dioxocholest-4-en-26-oyl-CoA + CoA <=> 3-Oxochol-4-en-24-oyl-CoA + Propanoyl-CoA (R13467, EC 2.3.1.16). Catalysed by acetyl-CoA acyltransferase: fadA.
3,22-Dioxochol-4-en-24-oyl-CoA <=> 3-Oxopregnene-20-carboxyl-CoA. 3,22-Dioxochol-4-en-24-oyl-CoA + CoA <=> 3-Oxopregnene-20-carboxyl-CoA + Acetyl-CoA (R13471, EC 2.3.1.16). Catalysed by acetyl-CoA acyltransferase: fadA.
3-[(3aS,4S,5R,7aS)-5-Hydroxy-7a-methyl-1-oxooctahydro-1H-inden-4-yl]-3-oxopropanoyl-CoA <=> (3aS,4S,5R,7aS)-5-Hydroxy-7a-methyl-1-oxooctahydro-1H-indene-4-carboxyl-CoA + Acetyl-CoA. 3-[(3aS,4S,5R,7aS)-5-Hydroxy-7a-methyl-1-oxooctahydro-1H-inden-4-yl]-3-oxopropanoyl-CoA + CoA <=> (3aS,4S,5R,7aS)-5-Hydroxy-7a-methyl-1-oxooctahydro-1H-indene-4-carboxyl-CoA + Acetyl-CoA (R13479, EC 2.3.1.16). Catalysed by acetyl-CoA acyltransferase: fadA.
9-Carboxy-6-methyl-3,7-dioxononanoyl-CoA <=> 7-Carboxy-4-methyl-5-oxoheptanoyl-CoA. 9-Carboxy-6-methyl-3,7-dioxononanoyl-CoA + CoA <=> 7-Carboxy-4-methyl-5-oxoheptanoyl-CoA + Acetyl-CoA (R13483, EC 2.3.1.16). Catalysed by acetyl-CoA acyltransferase: fadA.

Other genes on the map
kduI (HEP74_00082): 5-keto-4-deoxyuronate isomerase [K01815; EC 5.3.1.17]

Modules complete in this genome
Pentose phosphate pathway (Pentose phosphate cycle) (M00004)
Pentose phosphate pathway, oxidative phase, glucose-6P => ribulose-5P (M00006)
Pentose phosphate pathway, non-oxidative phase, fructose-6P => ribose-5P (M00007)
Entner-Doudoroff pathway, glucose-6P => glyceraldehyde-3P + pyruvate (M00008)
Assimilatory sulfate reduction, sulfate => H2S (M00176)
Assimilatory nitrate reduction, nitrate => ammonia (M00531)
CAM (Crassulacean acid metabolism), dark (M00168)
Methylcitrate cycle (M00982)
